AGORA2 Escherichia coli EC4439: Glycerophospholipid metabolism (part 1 of 2)
Organism: Escherichia coli EC4439
205 reactions and 76 genes.

reaction | equation | compartment | EC | gene rule | PMID
AAGPH: 2-Acyl-1-(1-alkenyl)-sn-glycero-3-phosphate hydrolase | 2-Acyl-1-(1-Alkenyl)-Sn-Glycero-3-Phosphate + H2O <-> 1-Alkenyl-2-acylglycerol + 2 H+ + phosphate | cytosol | - | WP_001302045.1 | -
AAGCPT: CDPcholine:1-alkenyl-2-acylglycerol cholinephosphotransferase | 1-Alkenyl-2-acylglycerol + CDPcholine <-> Choline plasmalogen + CMP + H+ | cytosol | - | WP_001295633.1 | -
AGPAT: Acetyl-CoA:1-alkyl-sn-glycero-3-phosphate 2-O-acetyltransferase | 1-alkyl-sn-glycerol 3-phosphate(1-) + Acetyl-CoA + H+ <-> 2-Acetyl-1-alkyl-sn-glycero-3-phosphate + CoA | cytosol | - | WP_000989419.1 or ECEC4439_RS14795 | -
AIHPDCOATA: 14-methyl-hexa-decanoyl-ACP[acyl-carrier-protein] transferase | 14-methyl-hexa-decanoyl-ACP + CoA <-> acyl carrier protein + fa12coa,Anteiso-C17:0 CoA Anteisoheptadecanoyl-CoA | cytosol | 2.3.1.180 | ECEC4439_RS19570 or ECEC4439_RS30010 or ECEC4439_RS18815 | -
2MBCOATA: 2-methylbutanoyl-CoA[acyl-carrier-protein] transferase | 2-methylbutanoyl-CoA(4-) + acyl carrier protein <-> 2-methylbutanoyl-ACP,2-methylbutyryl-ACP + CoA | cytosol | 2.3.1.180 | ECEC4439_RS19570 or ECEC4439_RS18815 or ECEC4439_RS30010 | -
AIPDCOATA: 12-methyl-tetra-decanoyl-ACP[acyl-carrier-protein] transferase | 12-methyl-tetra-decanoyl-ACP + CoA <-> acyl carrier protein + fa4coa,Anteiso-C15:0 CoA Anteisopentadecanoyl-CoA | cytosol | 2.3.1.180 | ECEC4439_RS19570 or ECEC4439_RS18815 or ECEC4439_RS30010 | -
IBCOATA: 2-methylpropionyl-CoA[acyl-carrier-protein] transferase | acyl carrier protein + isobutyryl-CoA(4-) <-> 2-methylpropionyl-ACP,isobutyryl-ACP + CoA | cytosol | 2.3.1.180 | ECEC4439_RS19570 or ECEC4439_RS30010 or ECEC4439_RS18815 | -
IHDCOATA: 14-methyl-pentadecanoyl-ACP[acyl-carrier-protein] transferase | 14-methyl-pentadecanoyl-ACP + CoA <-> acyl carrier protein + fa6coa,Iso-C16:0 CoA Isohexadecanoyl-CoA | cytosol | 2.3.1.180 | ECEC4439_RS19570 or ECEC4439_RS18815 or ECEC4439_RS30010 | -
IHPDCOATA: 15-methyl-hexa-decanoyl-ACP[acyl-carrier-protein] transferase | 15-methyl-hexa-decanoyl-ACP + CoA <-> acyl carrier protein + fa11coa, Iso-C17:0 CoA Isoheptadecanoyl-CoA | cytosol | 2.3.1.180 | ECEC4439_RS18815 or ECEC4439_RS30010 or ECEC4439_RS19570 | -
IPDCOATA: 13-methyl-tetra-decanoyl-ACP[acyl-carrier-protein] transferase | 13-methyl-tetra-decanoyl-ACP + CoA <-> acyl carrier protein + fa3coa,Iso-C15:0 CoA Isopentadecanoyl-CoA | cytosol | 2.3.1.180 | ECEC4439_RS19570 or ECEC4439_RS30010 or ECEC4439_RS18815 | -
ITDCOATA: 12-methyl-tridecanoyl-ACP[acyl-carrier-protein] transferase | 12-methyl-tridecanoyl-ACP + CoA <-> acyl carrier protein + fa1coa,Iso-C14:0 CoA Isotetradecanoyl-CoA | cytosol | 2.3.1.180 | ECEC4439_RS30010 or ECEC4439_RS18815 or ECEC4439_RS19570 | -
IVCOATA: 3-methylbutanoyl-CoA[acyl-carrier-protein] transferase | acyl carrier protein + Isovaleryl-CoA <-> 3-methylbutanoyl-ACP,isovaleryl-ACP + CoA | cytosol | 2.3.1.180 | ECEC4439_RS19570 or ECEC4439_RS18815 or ECEC4439_RS30010 | -
PMTCOATA: hexadecanoyl-ACP[acyl-carrier-protein] transferase | CoA + Palmitoyl-ACP (n-C16:0ACP) <-> acyl carrier protein + Palmitoyl-CoA (n-C16:0CoA) | cytosol | 2.3.1.180 | ECEC4439_RS19570 or ECEC4439_RS30010 or ECEC4439_RS18815 | -
STCOATA: stearyl-ACP[acyl-carrier-protein] transferase | CoA + Octadecanoyl-ACP (n-C18:0ACP) <-> acyl carrier protein + Stearoyl-CoA (n-C18:0CoA) | cytosol | 2.3.1.180 | ECEC4439_RS19570 or ECEC4439_RS18815 or ECEC4439_RS30010 | -
TDCOATA: tetradecanoyl-ACP[acyl-carrier-protein] transferase | CoA + Myristoyl-ACP (n-C14:0ACP) <-> acyl carrier protein + Tetradecanoyl-CoA (n-C14:0CoA) | cytosol | 2.3.1.180 | ECEC4439_RS19570 or ECEC4439_RS18815 or ECEC4439_RS30010 | -
ACOAAGPAT140: myristoyl-1-acylglycerol-3-phosphate O-acyltransferase | 1-tetradecanoyl-sn-glycerol 3-phosphate + Tetradecanoyl-CoA (n-C14:0CoA) -> CoA + 1,2-ditetradecanoyl-sn-glycerol 3-phosphate | cytosol | 2.3.1.51 | WP_000965712.1 or ECEC4439_RS07735 | -
DASYN140: CDP-diacylglycerol synthetase (n-C14:0) | CTP + H+ + 1,2-ditetradecanoyl-sn-glycerol 3-phosphate -> CDP-1,2-ditetradecanoylglycerol + Diphosphate | cytosol | 2.7.7.41 | ECEC4439_RS24580 or WP_000922446.1 or ECEC4439_RS16670 or WP_000890958.1 | -
CDAPPA140: CDP-Diacylglycerol pyrophostatase (n-C14:0) | CDP-1,2-ditetradecanoylglycerol + H2O -> CMP + 2 H+ + 1,2-ditetradecanoyl-sn-glycerol 3-phosphate | cytosol | 3.6.1.26 | ECEC4439_RS03155 or WP_000708998.1 | -
PGSA140: Phosphatidylglycerol synthase (n-C14:0) | CDP-1,2-ditetradecanoylglycerol + Glycerol 3-phosphate -> CMP + H+ + Phosphatidylglycerophosphate (ditetradecanoyl, n-C14:0) | cytosol | 2.7.8.5 | WP_001160187.1 or ECEC4439_RS16675 or ECEC4439_RS13995 | -
PGPP140: phosphatidylglycerol phosphate phosphatase (n-C14:0) | H2O + Phosphatidylglycerophosphate (ditetradecanoyl, n-C14:0) -> Phosphatidylglycerol (ditetradecanoyl, n-C14:0) + phosphate | cytosol | 3.1.3.27 | (ECEC4439_RS23175 or WP_000154043.1) or (ECEC4439_RS17105 or WP_001256538.1) | -
CLPNS140: myristoyl-cardiolipin synthase | 2 Phosphatidylglycerol (ditetradecanoyl, n-C14:0) <-> cardiolipin (tetratetradecanoyl, n-C14:0) + Glycerol | cytosol | 2.7.8.- | ECEC4439_RS21220 or ECEC4439_RS17605 | -
CLPNS160: palmitoyl-cardiolipin synthase | 2 Phosphatidylglycerol (dihexadecanoyl, n-C16:0) <-> cardiolipin (tetrahexadecanoyl, n-C16:0) + Glycerol | cytosol | 2.7.8.- | ECEC4439_RS21220 or ECEC4439_RS17605 | -
CLPNS180: stearoyl-cardiolipin synthase | 2 Phosphatidylglycerol (dioctadecanoyl, n-C18:0) <-> cardiolipin (tetraoctadecanoyl, n-C18:0) + Glycerol | cytosol | 2.7.8.- | ECEC4439_RS21220 or ECEC4439_RS17605 | -
CLPNSAI15: anteisopentadecanoyl-cardiolipin synthase | 2 Phosphatidylglycerol (12-methyl-tetradecanoyl, anteiso-C15) <-> cardiolipin (12-methyl-tetradecanoyl, anteiso-C15) + Glycerol | cytosol | 2.7.8.- | ECEC4439_RS17605 or ECEC4439_RS21220 | -
CLPNSAI17: anteisoheptadecanoyl-cardiolipin synthase | 2 Phosphatidylglycerol (14-methyl-hexadecanoyl, anteiso-C17) <-> cardiolipin (14-methyl-hexadecanoyl, anteiso-C17) + Glycerol | cytosol | 2.7.8.- | ECEC4439_RS17605 or ECEC4439_RS21220 | -
CLPNSI14: isotetradecanoyl-cardiolipin synthase | 2 Phosphatidylglycerol (12-methyltridecanoyl, iso-C14) <-> cardiolipin (12-methyl-tridecanoyl, iso-C14) + Glycerol | cytosol | 2.7.8.- | ECEC4439_RS21220 or ECEC4439_RS17605 | -
CLPNSI15: isopentadecanoyl-cardiolipin synthase | 2 Phosphatidylglycerol (13-methyltetradecanoyl, iso-C15) <-> cardiolipin (13-methyl-tetradecanoyl, iso-C15) + Glycerol | cytosol | 2.7.8.- | ECEC4439_RS17605 or ECEC4439_RS21220 | -
CLPNSI16: isohexadecanoyl-cardiolipin synthase | 2 Phosphatidylglycerol (14-methylpentadecanoyl, iso-C16) <-> cardiolipin (14-methyl-pentadecanoyl, iso-C16) + Glycerol | cytosol | 2.7.8.- | ECEC4439_RS17605 or ECEC4439_RS21220 | -
CLPNSI17: isoheptadecanoyl-cardiolipin synthase | 2 Phosphatidylglycerol (15-methyl-hexadecanoyl, iso-C17) <-> cardiolipin (15-methyl-hexadecanoyl, iso-C17) + Glycerol | cytosol | 2.7.8.- | ECEC4439_RS17605 or ECEC4439_RS21220 | -
GLYCDx: Glycerol dehydrogenase | Glycerol + NAD+ -> glycerone + H+ + NADH | cytosol | 1.1.1.6 | (WP_000374012.1 or ECEC4439_RS22335 or ECEC4439_RS02995) or (WP_000374012.1 or ECEC4439_RS22335 or ECEC4439_RS02995) | -
GLYK: Glycerol Kinase | ATP + Glycerol -> ADP + Glycerol 3-phosphate + H+ | cytosol | 2.7.1.30 | WP_000136788.1 or ECEC4439_RS03115 | -
G3PAT120: glycerol-3-phosphate acyltransferase (C12:0) | Dodecanoyl-ACP (n-C12:0ACP) + Glycerol 3-phosphate -> 1-acyl-sn-glycerol 3-phosphate(2-) + acyl carrier protein | cytosol | 2.3.1.15 | (ECEC4439_RS02515 or WP_001272796.1) or (ECEC4439_RS18825 and ECEC4439_RS07540) | -
AGPAT120: 1-tetradecanoyl-sn-glycerol 3-phosphate O-acyltransferase (n-C12:0) | 1-acyl-sn-glycerol 3-phosphate(2-) + Dodecanoyl-ACP (n-C12:0ACP) -> acyl carrier protein + 1,2-didodecanoyl-sn-glycerol 3-phosphate | cytosol | 2.3.1.51 | ECEC4439_RS07735 or WP_000965712.1 | -
DASYN120: CDP-diacylglycerol synthetase (n-C12:0) | CTP + H+ + 1,2-didodecanoyl-sn-glycerol 3-phosphate -> CDP-1,2-didodecanoylglycerol + Diphosphate | cytosol | 2.7.7.41 | ECEC4439_RS24580 or ECEC4439_RS16670 or WP_000922446.1 or WP_000890958.1 | -
CDAPPA120: CDP-Diacylglycerol pyrophostatase (n-C12:0) | CDP-1,2-didodecanoylglycerol + H2O -> CMP + 2 H+ + 1,2-didodecanoyl-sn-glycerol 3-phosphate | cytosol | 3.6.1.26 | WP_000708998.1 or ECEC4439_RS03155 | -
PGSA120: Phosphatidylglycerol synthase (n-C12:0) | CDP-1,2-didodecanoylglycerol + Glycerol 3-phosphate -> CMP + H+ + Phosphatidylglycerophosphate (didodecanoyl, n-C12:0) | cytosol | 2.7.8.5 | ECEC4439_RS13995 or ECEC4439_RS16675 or WP_001160187.1 | -
PGPP120: phosphatidylglycerol phosphate phosphatase (n-C14:0) | H2O + Phosphatidylglycerophosphate (didodecanoyl, n-C12:0) -> Phosphatidylglycerol (didodecanoyl, n-C12:0) + phosphate | cytosol | 3.1.3.27 | (ECEC4439_RS23175 or WP_000154043.1) or (ECEC4439_RS17105 or WP_001256538.1) | -
PSSA120: Phosphatidylserine syntase (n-C12:0) | CDP-1,2-didodecanoylglycerol + L-serine -> CMP + H+ + phosphatidylserine (didodecanoyl, n-C12:0) | cytosol | 2.7.8.8 | ECEC4439_RS09770 | -
PSD120: Phosphatidylserine decarboxylase (n-C12:0) | H+ + phosphatidylserine (didodecanoyl, n-C12:0) -> CO2 + phosphatidylethanolamine (didodecanoyl, n-C12:0) | cytosol | 4.1.1.65 | ECEC4439_RS01855 | -
LPLIPAL1A120: Lysophospholipase L1 (2-acylglycerophosphotidate, n-C12:0) | 1-acyl-sn-glycerol 3-phosphate(2-) + H2O -> laurate + Glycerol 3-phosphate + H+ | cytosol | 3.1.1.5 | WP_000487652.1 or ECEC4439_RS03595 | -
G3PAT140: glycerol-3-phosphate acyltransferase (C14:0) | Glycerol 3-phosphate + Myristoyl-ACP (n-C14:0ACP) -> 1-tetradecanoyl-sn-glycerol 3-phosphate + acyl carrier protein | cytosol | 2.3.1.15 | (WP_001272796.1 or ECEC4439_RS02515) or (ECEC4439_RS07540 and ECEC4439_RS18825) | -
AGPAT140: 1-tetradecanoyl-sn-glycerol 3-phosphate O-acyltransferase (n-C14:0) | 1-tetradecanoyl-sn-glycerol 3-phosphate + Myristoyl-ACP (n-C14:0ACP) -> acyl carrier protein + 1,2-ditetradecanoyl-sn-glycerol 3-phosphate | cytosol | 2.3.1.51 | ECEC4439_RS07735 or WP_000965712.1 | -
LPLIPAL1A140: Lysophospholipase L1 (2-acylglycerophosphotidate, n-C14:0) | 1-tetradecanoyl-sn-glycerol 3-phosphate + H2O -> Glycerol 3-phosphate + H+ + tetradecanoate (n-C14:0) | cytosol | 3.1.1.5 | ECEC4439_RS03595 or WP_000487652.1 | -
G3PAT141: glycerol-3-phosphate acyltransferase (C14:1) | Glycerol 3-phosphate + cis-tetradec-7-enoyl-[acyl-carrier protein] (n-C14:1) -> 1-tetradec-7-enoyl-sn-glycerol 3-phosphate + acyl carrier protein | cytosol | 2.3.1.15 | (WP_001272796.1 or ECEC4439_RS02515) or (ECEC4439_RS18825 and ECEC4439_RS07540) | -
AGPAT141: 1-tetradec-7-enoyl-sn-glycerol 3-phosphate O-acyltransferase (n-C14:1) | 1-tetradec-7-enoyl-sn-glycerol 3-phosphate + cis-tetradec-7-enoyl-[acyl-carrier protein] (n-C14:1) -> acyl carrier protein + 1,2-ditetradec-7-enoyl-sn-glycerol 3-phosphate | cytosol | 2.3.1.51 | WP_000965712.1 or ECEC4439_RS07735 | -
DASYN141: CDP-diacylglycerol synthetase (n-C14:1) | CTP + H+ + 1,2-ditetradec-7-enoyl-sn-glycerol 3-phosphate -> CDP-1,2-ditetradec-7-enoylglycerol + Diphosphate | cytosol | 2.7.7.41 | ECEC4439_RS24580 or WP_000922446.1 or ECEC4439_RS16670 or WP_000890958.1 | -
CDAPPA141: CDP-Diacylglycerol pyrophostatase (n-C14:1) | CDP-1,2-ditetradec-7-enoylglycerol + H2O -> CMP + 2 H+ + 1,2-ditetradec-7-enoyl-sn-glycerol 3-phosphate | cytosol | 3.6.1.26 | WP_000708998.1 or ECEC4439_RS03155 | -
PGSA141: Phosphatidylglycerol synthase (n-C14:1) | CDP-1,2-ditetradec-7-enoylglycerol + Glycerol 3-phosphate -> CMP + H+ + Phosphatidylglycerophosphate (ditetradec-7-enoyl, n-C14:1) | cytosol | 2.7.8.5 | ECEC4439_RS16675 or ECEC4439_RS13995 or WP_001160187.1 | -
PGPP141: phosphatidylglycerol phosphate phosphatase (n-C14:1) | H2O + Phosphatidylglycerophosphate (ditetradec-7-enoyl, n-C14:1) -> Phosphatidylglycerol (ditetradec-7-enoyl, n-C14:1) + phosphate | cytosol | 3.1.3.27 | (WP_000154043.1 or ECEC4439_RS23175) or (WP_001256538.1 or ECEC4439_RS17105) | -
PSSA141: Phosphatidylserine syntase (n-C14:1) | CDP-1,2-ditetradec-7-enoylglycerol + L-serine -> CMP + H+ + phosphatidylserine (ditetradec-7-enoyl, n-C14:1) | cytosol | 2.7.8.8 | ECEC4439_RS09770 | -
PSD141: Phosphatidylserine decarboxylase (n-C14:1) | H+ + phosphatidylserine (ditetradec-7-enoyl, n-C14:1) -> CO2 + phosphatidylethanolamine (ditetradec-7-enoyl, n-C14:1) | cytosol | 4.1.1.65 | ECEC4439_RS01855 | -
LPLIPAL1A141: Lysophospholipase L1 (2-acylglycerophosphotidate, n-C14:1) | 1-tetradec-7-enoyl-sn-glycerol 3-phosphate + H2O -> Glycerol 3-phosphate + H+ + tetradecenoate (n-C14:1) | cytosol | 3.1.1.5 | ECEC4439_RS03595 or WP_000487652.1 | -
G3PAT160: glycerol-3-phosphate acyltransferase (C16:0) | Glycerol 3-phosphate + Palmitoyl-ACP (n-C16:0ACP) -> 1-hexadecanoyl-sn-glycerol 3-phosphate + acyl carrier protein | cytosol | 2.3.1.15 | (WP_001272796.1 or ECEC4439_RS02515) or (ECEC4439_RS07540 and ECEC4439_RS18825) | -
ACOAAGPAT160: palmitoyl-1-acylglycerol-3-phosphate O-acyltransferase | 1-hexadecanoyl-sn-glycerol 3-phosphate + Palmitoyl-CoA (n-C16:0CoA) -> CoA + 1,2-dihexadecanoyl-sn-glycerol 3-phosphate | cytosol | 2.3.1.51 | ECEC4439_RS07735 or WP_000965712.1 | -
DASYN160: CDP-diacylglycerol synthetase (n-C16:0) | CTP + H+ + 1,2-dihexadecanoyl-sn-glycerol 3-phosphate -> CDP-1,2-dihexadecanoylglycerol + Diphosphate | cytosol | 2.7.7.41 | WP_000922446.1 or ECEC4439_RS16670 or ECEC4439_RS24580 or WP_000890958.1 | -
CDAPPA160: CDP-Diacylglycerol pyrophostatase (n-C16:0) | CDP-1,2-dihexadecanoylglycerol + H2O -> CMP + 2 H+ + 1,2-dihexadecanoyl-sn-glycerol 3-phosphate | cytosol | 3.6.1.26 | ECEC4439_RS03155 or WP_000708998.1 | -
PGSA160: Phosphatidylglycerol synthase (n-C16:0) | CDP-1,2-dihexadecanoylglycerol + Glycerol 3-phosphate -> CMP + H+ + Phosphatidylglycerophosphate (dihexadecanoyl, n-C16:0) | cytosol | 2.7.8.5 | ECEC4439_RS16675 or ECEC4439_RS13995 or WP_001160187.1 | -
PGPP160: phosphatidylglycerol phosphate phosphatase (n-C16:0) | H2O + Phosphatidylglycerophosphate (dihexadecanoyl, n-C16:0) -> Phosphatidylglycerol (dihexadecanoyl, n-C16:0) + phosphate | cytosol | 3.1.3.27 | (WP_000154043.1 or ECEC4439_RS23175) or (ECEC4439_RS17105 or WP_001256538.1) | -
PSSA160: Phosphatidylserine syntase (n-C16:0) | CDP-1,2-dihexadecanoylglycerol + L-serine -> CMP + H+ + phosphatidylserine (dihexadecanoyl, n-C16:0) | cytosol | 2.7.8.8 | ECEC4439_RS09770 | -
PSD160: Phosphatidylserine decarboxylase (n-C16:0) | H+ + phosphatidylserine (dihexadecanoyl, n-C16:0) -> CO2 + phosphatidylethanolamine (dihexadecanoyl, n-C16:0) | cytosol | 4.1.1.65 | ECEC4439_RS01855 | -
AGPAT160: 1-hexadecanoyl-sn-glycerol 3-phosphate O-acyltransferase (n-C16:0) | 1-hexadecanoyl-sn-glycerol 3-phosphate + Palmitoyl-ACP (n-C16:0ACP) -> acyl carrier protein + 1,2-dihexadecanoyl-sn-glycerol 3-phosphate | cytosol | 2.3.1.51 | WP_000965712.1 or ECEC4439_RS07735 | -
LPLIPAL1A160: Lysophospholipase L1 (2-acylglycerophosphotidate, n-C16:0) | 1-hexadecanoyl-sn-glycerol 3-phosphate + H2O -> Glycerol 3-phosphate + H+ + Hexadecanoate (n-C16:0) | cytosol | 3.1.1.5 | WP_000487652.1 or ECEC4439_RS03595 | -
G3PAT161: glycerol-3-phosphate acyltransferase (C16:1) | Glycerol 3-phosphate + cis-hexadec-9-enoyl-[acyl-carrier protein] (n-C16:1) -> 1-hexadec-9-enoyl-sn-glycerol 3-phosphate + acyl carrier protein | cytosol | 2.3.1.15 | (WP_001272796.1 or ECEC4439_RS02515) or (ECEC4439_RS18825 and ECEC4439_RS07540) | -
AGPAT161: 1-hexadec-7-enoyl-sn-glycerol 3-phosphate O-acyltransferase (n-C16:1) | 1-hexadec-9-enoyl-sn-glycerol 3-phosphate + cis-hexadec-9-enoyl-[acyl-carrier protein] (n-C16:1) -> acyl carrier protein + 1,2-dihexadec-9-enoyl-sn-glycerol 3-phosphate | cytosol | 2.3.1.51 | WP_000965712.1 or ECEC4439_RS07735 | -
DASYN161: CDP-diacylglycerol synthetase (n-C16:1) | CTP + H+ + 1,2-dihexadec-9-enoyl-sn-glycerol 3-phosphate -> CDP-1,2-dihexadec-9-enoylglycerol + Diphosphate | cytosol | 2.7.7.41 | WP_000890958.1 or ECEC4439_RS16670 or WP_000922446.1 or ECEC4439_RS24580 | -
CDAPPA161: CDP-Diacylglycerol pyrophostatase (n-C16:1) | CDP-1,2-dihexadec-9-enoylglycerol + H2O -> CMP + 2 H+ + 1,2-dihexadec-9-enoyl-sn-glycerol 3-phosphate | cytosol | 3.6.1.26 | ECEC4439_RS03155 or WP_000708998.1 | -
PGSA161: Phosphatidylglycerol synthase (n-C16:1) | CDP-1,2-dihexadec-9-enoylglycerol + Glycerol 3-phosphate -> CMP + H+ + Phosphatidylglycerophosphate (dihexadec-9-enoyl, n-C16:1) | cytosol | 2.7.8.5 | WP_001160187.1 or ECEC4439_RS13995 or ECEC4439_RS16675 | -
PGPP161: phosphatidylglycerol phosphate phosphatase (n-C16:1) | H2O + Phosphatidylglycerophosphate (dihexadec-9-enoyl, n-C16:1) -> Phosphatidylglycerol (dihexadec-9-enoyl, n-C16:1) + phosphate | cytosol | 3.1.3.27 | (ECEC4439_RS23175 or WP_000154043.1) or (WP_001256538.1 or ECEC4439_RS17105) | -
PSSA161: Phosphatidylserine syntase (n-C16:1) | CDP-1,2-dihexadec-9-enoylglycerol + L-serine -> CMP + H+ + phosphatidylserine (dihexadec-9-enoyl, n-C16:1) | cytosol | 2.7.8.8 | ECEC4439_RS09770 | -
PSD161: Phosphatidylserine decarboxylase (n-C16:1) | H+ + phosphatidylserine (dihexadec-9-enoyl, n-C16:1) -> CO2 + phosphatidylethanolamine (dihexadec-9enoyl, n-C16:1) | cytosol | 4.1.1.65 | ECEC4439_RS01855 | -
LPLIPAL1A161: Lysophospholipase L1 (2-acylglycerophosphotidate, n-C16:1) | 1-hexadec-9-enoyl-sn-glycerol 3-phosphate + H2O -> Glycerol 3-phosphate + H+ + Hexadecenoate (n-C16:1) | cytosol | 3.1.1.5 | WP_000487652.1 or ECEC4439_RS03595 | -
G3PAT180: glycerol-3-phosphate acyltransferase (C18:0) | Glycerol 3-phosphate + Octadecanoyl-ACP (n-C18:0ACP) -> 1-octadecanoyl-sn-glycerol 3-phosphate + acyl carrier protein | cytosol | 2.3.1.15 | (ECEC4439_RS02515 or WP_001272796.1) or (ECEC4439_RS07540 and ECEC4439_RS18825) | -
ACOAAGPAT180: stearoyl-1-acylglycerol-3-phosphate O-acyltransferase | 1-octadecanoyl-sn-glycerol 3-phosphate + Stearoyl-CoA (n-C18:0CoA) -> CoA + 1,2-dioctadecanoyl-sn-glycerol 3-phosphate | cytosol | 2.3.1.51 | ECEC4439_RS07735 or WP_000965712.1 | -
DASYN180: CDP-diacylglycerol synthetase (n-C18:0) | CTP + H+ + 1,2-dioctadecanoyl-sn-glycerol 3-phosphate -> CDP-1,2-dioctadecanoylglycerol + Diphosphate | cytosol | 2.7.7.41 | WP_000890958.1 or ECEC4439_RS24580 or WP_000922446.1 or ECEC4439_RS16670 | -
CDAPPA180: CDP-Diacylglycerol pyrophostatase (n-C18:0) | CDP-1,2-dioctadecanoylglycerol + H2O -> CMP + 2 H+ + 1,2-dioctadecanoyl-sn-glycerol 3-phosphate | cytosol | 3.6.1.26 | ECEC4439_RS03155 or WP_000708998.1 | -
PGSA180: Phosphatidylglycerol synthase (n-C18:0) | CDP-1,2-dioctadecanoylglycerol + Glycerol 3-phosphate -> CMP + H+ + Phosphatidylglycerophosphate (dioctadecanoyl, n-C18:0) | cytosol | 2.7.8.5 | WP_001160187.1 or ECEC4439_RS13995 or ECEC4439_RS16675 | -
PGPP180: phosphatidylglycerol phosphate phosphatase (n-C18:0) | H2O + Phosphatidylglycerophosphate (dioctadecanoyl, n-C18:0) -> Phosphatidylglycerol (dioctadecanoyl, n-C18:0) + phosphate | cytosol | 3.1.3.27 | (WP_000154043.1 or ECEC4439_RS23175) or (WP_001256538.1 or ECEC4439_RS17105) | -
PSSA180: Phosphatidylserine syntase (n-C18:0) | CDP-1,2-dioctadecanoylglycerol + L-serine -> CMP + H+ + phosphatidylserine (dioctadecanoyl, n-C18:0) | cytosol | 2.7.8.8 | ECEC4439_RS09770 | -
PSD180: Phosphatidylserine decarboxylase (n-C18:0) | H+ + phosphatidylserine (dioctadecanoyl, n-C18:0) -> CO2 + phosphatidylethanolamine (dioctadecanoyl, n-C18:0) | cytosol | 4.1.1.65 | ECEC4439_RS01855 | -
AGPAT180: 1-octadecanoyl-sn-glycerol 3-phosphate O-acyltransferase (n-C18:0) | 1-octadecanoyl-sn-glycerol 3-phosphate + Octadecanoyl-ACP (n-C18:0ACP) -> acyl carrier protein + 1,2-dioctadecanoyl-sn-glycerol 3-phosphate | cytosol | 2.3.1.51 | WP_000965712.1 or ECEC4439_RS07735 | -
LPLIPAL1A180: Lysophospholipase L1 (2-acylglycerophosphotidate, n-C18:0) | 1-octadecanoyl-sn-glycerol 3-phosphate + H2O -> Glycerol 3-phosphate + H+ + octadecanoate (n-C18:0) | cytosol | 3.1.1.5 | ECEC4439_RS03595 or WP_000487652.1 | -
G3PAT181: glycerol-3-phosphate acyltransferase (C18:1) | Glycerol 3-phosphate + cis-octadec-11-enoyl-[acyl-carrier protein] (n-C18:1) -> 1-octadec-11-enoyl-sn-glycerol 3-phosphate + acyl carrier protein | cytosol | 2.3.1.15 | (WP_001272796.1 or ECEC4439_RS02515) or (ECEC4439_RS07540 and ECEC4439_RS18825) | -
AGPAT181: 1-octadec-7-enoyl-sn-glycerol 3-phosphate O-acyltransferase (n-C18:1) | 1-octadec-11-enoyl-sn-glycerol 3-phosphate + cis-octadec-11-enoyl-[acyl-carrier protein] (n-C18:1) -> acyl carrier protein + 1,2-dioctadec-11-enoyl-sn-glycerol 3-phosphate | cytosol | 2.3.1.51 | ECEC4439_RS07735 or WP_000965712.1 | -
DASYN181: CDP-diacylglycerol synthetase (n-C18:1) | CTP + H+ + 1,2-dioctadec-11-enoyl-sn-glycerol 3-phosphate -> CDP-1,2-dioctadec-11-enoylglycerol + Diphosphate | cytosol | 2.7.7.41 | WP_000890958.1 or ECEC4439_RS16670 or WP_000922446.1 or ECEC4439_RS24580 | -
CDAPPA181: CDP-Diacylglycerol pyrophostatase (n-C18:1) | CDP-1,2-dioctadec-11-enoylglycerol + H2O -> CMP + 2 H+ + 1,2-dioctadec-11-enoyl-sn-glycerol 3-phosphate | cytosol | 3.6.1.26 | ECEC4439_RS03155 or WP_000708998.1 | -
PGSA181: Phosphatidylglycerol synthase (n-C18:1) | CDP-1,2-dioctadec-11-enoylglycerol + Glycerol 3-phosphate -> CMP + H+ + Phosphatidylglycerophosphate (dioctadec-11-enoyl, n-C18:1) | cytosol | 2.7.8.5 | ECEC4439_RS13995 or ECEC4439_RS16675 or WP_001160187.1 | -
PGPP181: phosphatidylglycerol phosphate phosphatase (n-C18:1) | H2O + Phosphatidylglycerophosphate (dioctadec-11-enoyl, n-C18:1) -> Phosphatidylglycerol (dioctadec-11-enoyl, n-C18:1) + phosphate | cytosol | 3.1.3.27 | (WP_000154043.1 or ECEC4439_RS23175) or (ECEC4439_RS17105 or WP_001256538.1) | -
PSSA181: Phosphatidylserine syntase (n-C18:1) | CDP-1,2-dioctadec-11-enoylglycerol + L-serine -> CMP + H+ + phosphatidylserine (dioctadec-11-enoyl, n-C18:1) | cytosol | 2.7.8.8 | ECEC4439_RS09770 | -
PSD181: Phosphatidylserine decarboxylase (n-C18:1) | H+ + phosphatidylserine (dioctadec-11-enoyl, n-C18:1) -> CO2 + phosphatidylethanolamine (dioctadec-11-enoyl, n-C18:1) | cytosol | 4.1.1.65 | ECEC4439_RS01855 | -
LPLIPAL1A181: Lysophospholipase L1 (2-acylglycerophosphotidate, n-C18:1) | 1-octadec-11-enoyl-sn-glycerol 3-phosphate + H2O -> Glycerol 3-phosphate + H+ + octadecenoate (n-C18:1) | cytosol | 3.1.1.5 | WP_000487652.1 or ECEC4439_RS03595 | -
G3PATAI15: anteisopentadecanoyl-glycerol-3-phosphate O-acyltransferase | fa4coa,Anteiso-C15:0 CoA Anteisopentadecanoyl-CoA + Glycerol 3-phosphate + H+ -> 1-anteisopentadecanoyl-sn-glycerol 3-phosphate (12-methyl-tetradecanoyl, anteiso-C15) + CoA | cytosol | 2.3.1.15 | (ECEC4439_RS02515 or WP_001272796.1) or (ECEC4439_RS07540 and ECEC4439_RS18825) | -
ACOAAGPATAI15: anteisopentadecanoyl-1-acylglycerol-3-phosphate O-acyltransferase | 1-anteisopentadecanoyl-sn-glycerol 3-phosphate (12-methyl-tetradecanoyl, anteiso-C15) + fa4coa,Anteiso-C15:0 CoA Anteisopentadecanoyl-CoA -> CoA + H+ + 1,2-dianteisopentadecanoyl-sn-glycerol 3-phosphate (12-methyl-tetradecanoyl, anteiso-C15) | cytosol | 2.3.1.51 | ECEC4439_RS07735 or WP_000965712.1 | -
DASYNAI15: anteisopentadecanoyl-phosphatidate cytidylyltransferase | CTP + H+ + 1,2-dianteisopentadecanoyl-sn-glycerol 3-phosphate (12-methyl-tetradecanoyl, anteiso-C15) -> CDP-1,2-dianteisopentadecanoylglycerol (12-methyl-tetradecanoyl, anteiso-C15) + Diphosphate | cytosol | 2.7.7.41 | WP_000890958.1 or ECEC4439_RS24580 or WP_000922446.1 or ECEC4439_RS16670 | -
PGSAAI15: anteisopentadecanoyl-CDPdiacylglycerolsn-glycerol-3-phosphate 3-phosphatidyltransferase | CDP-1,2-dianteisopentadecanoylglycerol (12-methyl-tetradecanoyl, anteiso-C15) + Glycerol 3-phosphate -> CMP + H+ + Phosphatidylglycerophosphate (12-methyl-tetradecanoyl, anteiso-C15) | cytosol | 2.7.8.5 | ECEC4439_RS13995 or ECEC4439_RS16675 or WP_001160187.1 | -
PGPPAI15: anteisopentadecanoyl-Phosphatidylglycerophosphate phosphohydrolase | H2O + Phosphatidylglycerophosphate (12-methyl-tetradecanoyl, anteiso-C15) -> Phosphatidylglycerol (12-methyl-tetradecanoyl, anteiso-C15) + phosphate | cytosol | 3.1.3.27 | (WP_000154043.1 or ECEC4439_RS23175) or (WP_001256538.1 or ECEC4439_RS17105) | -
PSSAAI15: anteisopentadecanoyl-CDPdiacylglycerol-serine O-phosphatidyltransferase | CDP-1,2-dianteisopentadecanoylglycerol (12-methyl-tetradecanoyl, anteiso-C15) + L-serine -> CMP + H+ + Phosphatidylserine (12-methyl-tetradecanoyl, anteiso-C15) | cytosol | 2.7.8.8 | ECEC4439_RS09770 | -
PSDAI15: anteisopentadecanoyl-phosphatidylserine decarboxylase | H+ + Phosphatidylserine (12-methyl-tetradecanoyl, anteiso-C15) -> CO2 + Phosphatidylethanolamine (12-methyl-tetradecanoyl, anteiso-C15) | cytosol | 4.1.1.65 | ECEC4439_RS01855 | -
G3PATAI17: anteisoheptadecanoyl-glycerol-3-phosphate O-acyltransferase | fa12coa,Anteiso-C17:0 CoA Anteisoheptadecanoyl-CoA + Glycerol 3-phosphate -> 1-anteisoheptadecanoyl-sn-glycerol 3-phosphate (14-methyl-hexadecanoyl, anteiso-C17) + CoA | cytosol | 2.3.1.15 | (ECEC4439_RS02515 or WP_001272796.1) or (ECEC4439_RS18825 and ECEC4439_RS07540) | -
ACOAAGPATAI17: anteisoheptadecanoyl-1-acylglycerol-3-phosphate O-acyltransferase | 1-anteisoheptadecanoyl-sn-glycerol 3-phosphate (14-methyl-hexadecanoyl, anteiso-C17) + fa12coa,Anteiso-C17:0 CoA Anteisoheptadecanoyl-CoA -> CoA + 1,2-dianteisoheptadecanoyl-sn-glycerol 3-phosphate (14-methyl-hexadecanoyl, anteiso-C17) | cytosol | 2.3.1.51 | WP_000965712.1 or ECEC4439_RS07735 | -
DASYNAI17: anteisoheptadecanoyl-phosphatidate cytidylyltransferase | CTP + H+ + 1,2-dianteisoheptadecanoyl-sn-glycerol 3-phosphate (14-methyl-hexadecanoyl, anteiso-C17) -> CDP-1,2-dianteisoheptadecanoylglycerol (14-methyl-hexadecanoyl, anteiso-C17) + Diphosphate | cytosol | 2.7.7.41 | WP_000890958.1 or ECEC4439_RS24580 or WP_000922446.1 or ECEC4439_RS16670 | -
PGSAAI17: anteisoheptadecanoyl-CDPdiacylglycerolsn-glycerol-3-phosphate 3-phosphatidyltransferase | CDP-1,2-dianteisoheptadecanoylglycerol (14-methyl-hexadecanoyl, anteiso-C17) + Glycerol 3-phosphate -> CMP + H+ + Phosphatidylglycerophosphate (14-methyl-hexadecanoyl, anteiso-C17) | cytosol | 2.7.8.5 | ECEC4439_RS16675 or ECEC4439_RS13995 or WP_001160187.1 | -
PGPPAI17: anteisoheptadecanoyl-Phosphatidylglycerophosphate phosphohydrolase | H2O + Phosphatidylglycerophosphate (14-methyl-hexadecanoyl, anteiso-C17) -> Phosphatidylglycerol (14-methyl-hexadecanoyl, anteiso-C17) + phosphate | cytosol | 3.1.3.27 | (ECEC4439_RS23175 or WP_000154043.1) or (ECEC4439_RS17105 or WP_001256538.1) | -
PSSAAI17: anteisoheptadecanoyl-CDPdiacylglycerol-serine O-phosphatidyltransferase | CDP-1,2-dianteisoheptadecanoylglycerol (14-methyl-hexadecanoyl, anteiso-C17) + L-serine -> CMP + H+ + Phosphatidylserine (14-methyl-hexadecanoyl, anteiso-C17) | cytosol | 2.7.8.8 | ECEC4439_RS09770 | -